Histidine metabolism in Xanthomonas campestris pv. campestris (strain ATCC 33913 / NCPPB 528 / LMG 568)
Subsystem of Path2Models BMID000000141960, a genome-scale metabolic model of Xanthomonas campestris pv. campestris (strain ATCC 33913 / NCPPB 528 / LMG 568). It holds 21 reactions and 34 genes.
The model assigns no subsystems; reactions are grouped by the KEGG pathway of their KEGG reaction, so a group may be only a fragment of its pathway. Arrows are two-way because the pipeline did not curate directions.

1. 4-imidazolone-5-propanoate amidohydrolase, EC 3.5.2.7
   H(+) + H2O + 4-Imidazolone-5-propanoate ⇌ H(+) + N-formimidoyl-L-glutamate(1-)  (intracellular)
   Genes: XCC1581 or MetaCyc_GIXZ_1578_MONOMER

2. N-Formimino-L-glutamate formiminohydrolase, EC 3.5.3.8
   H2O + N-formimidoyl-L-glutamate(1-) ⇌ formamide + L-glutamate  (intracellular)
   Genes: XCC1578 or MetaCyc_GIXZ_3924_MONOMER

3. 5-Amino-2-oxopentanoate:2-oxoglutarate aminotransferase, EC 2.6.1.9
   3-(imidazol-4-yl)-2-oxopropyl phosphate(2-) + L-glutamate ⇌ L-histidinol phosphate(1-) + 2-oxoglutarate  (intracellular)
   Genes: XCC1569 or XCC1810 or XCC3275 or MetaCyc_GIXZ_1567_MONOMER or MetaCyc_GIXZ_1808_MONOMER or MetaCyc_GIXZ_3273_MONOMER

4. R00270
   H(+) + H2O + 4-oxoglutaramate ⇌ H(+) + NH4(+) + 2-oxoglutarate  (intracellular)

5. L-histidine ammonia-lyase (urocanate-forming), EC 4.3.1.3
   NH4(+) + trans-urocanate ⇌ L-histidine zwitterion  (intracellular)
   Genes: XCC1579 or MetaCyc_GIXZ_1577_MONOMER

6. L-histidinal:NAD+ oxidoreductase, EC 1.1.1.23
   H2O + L-histidinal + NAD(+) ⇌ 2 H(+) + NADH(2-) + L-histidine zwitterion  (intracellular)
   Genes: XCC1809 or MetaCyc_GIXZ_1807_MONOMER

7. Imidazole acetaldehyde:NAD+ oxidoreductase, EC 1.2.1.3
   2 H(+) + NADH(2-) + imidazole-4-acetate ⇌ imidazole-4-acetaldehyde + H2O + NAD(+)  (intracellular)
   Genes: XCC0101 or XCC0809 or XCC1791

8. L-Histidinol:NAD+ oxidoreductase, EC 1.1.1.23
   H(+) + NADH(2-) + L-histidinal ⇌ L-histidinol(1+) + NAD(+)  (intracellular)
   Genes: XCC1809 or MetaCyc_GIXZ_1807_MONOMER

9. L-Histidinol-phosphate phosphohydrolase, EC 3.1.3.15
   L-histidinol(1+) + phosphate ⇌ L-histidinol phosphate(1-) + H2O  (intracellular)
   Genes: XCC1811 or MetaCyc_GIXZ_1809_MONOMER

10. N-Methylhistamine:oxygen oxidoreductase (deaminating) (copper-containing), EC 1.4.3.4
   H2O + N(tele)-methylhistaminium + dioxygen ⇌ NH4(+) + hydrogen peroxide + 1-methylimidazole-4-acetaldehyde  (intracellular)
   Genes: XCC3278

11. N-Formimino-L-glutamate iminohydrolase, EC 3.5.3.13
   H2O + N-formimidoyl-L-glutamate(1-) ⇌ N-formyl-L-glutamate(2-) + NH4(+)  (intracellular)
   Genes: MetaCyc_GIXZ_1579_MONOMER

12. N-Formyl-L-glutamate amidohydrolase, EC 3.5.1.68
   formate + L-glutamate ⇌ N-formyl-L-glutamate(2-) + H2O  (intracellular)
   Genes: MetaCyc_GIXZ_1576_MONOMER

13. R04558, EC 2.4.2.-, 4.1.3.-
   H(+) + D-erythro-1-(imidazol-4-yl)glycerol 3-phosphate(2-) + 5-amino-1-(5-phospho-D-ribosyl)imidazole-4-carboxamide(2-) + L-glutamate ⇌ 5-[(5-phospho-1-deoxy-D-ribulos-1-ylimino)methylamino]-1-(5-phospho-D-ribosyl)imidazole-4-carboxamide + L-glutamine zwitterion  (intracellular)
   Genes: XCC1814 or XCC1812 or MetaCyc_GIXZ_1810_MONOMER or MetaCyc_GIXZ_1812_MONOMER

14. N-(5'-Phospho-D-ribosylformimino)-5-amino-1- (5''-phospho-D-ribosyl)-4-imidazolecarboxamide ketol-isomerase, EC 5.3.1.16
   1-(5-phospho-D-ribosyl)-5-[(5-phospho-D-ribosylamino)methylideneamino]imidazole-4-carboxamide(4-) ⇌ 5-[(5-phospho-1-deoxy-D-ribulos-1-ylimino)methylamino]-1-(5-phospho-D-ribosyl)imidazole-4-carboxamide  (intracellular)
   Genes: XCC1813 or MetaCyc_GIXZ_1811_MONOMER

15. 5-Formiminotetrahydrofolate:L-glutamate N-formiminotransferase, EC 2.1.2.5, 4.3.1.4
   L-glutamate + 5-formimidoyltetrahydrofolate(2-) ⇌ N-formimidoyl-L-glutamate(1-) + (6S)-5,6,7,8-tetrahydrofolate  (intracellular)
   Genes: XCC1578

16. 4,5-Dihydro-4-oxo-5-imidazolepropanoate hydro-lyase, EC 4.2.1.49
   H(+) + 4-Imidazolone-5-propanoate ⇌ H(+) + H2O + trans-urocanate  (intracellular)
   Genes: XCC1577 or MetaCyc_GIXZ_1575_MONOMER

17. 1-(5-phospho-D-ribosyl)-ATP:diphosphate phospho-alpha-D-ribosyl-transferase, EC 2.4.2.17
   ATP + 5-phosphoribosyl diphosphate ⇌ diphosphate(3-) + 1-(5-phospho-D-ribosyl)-ATP  (intracellular)
   Genes: XCC1808 or MetaCyc_GIXZ_1806_MONOMER

18. Phosphoribosyl-ATP pyrophosphohydrolase, EC 3.6.1.31
   H(+) + diphosphate(3-) + 1-(5-phosphoribosyl)-5'-AMP ⇌ 1-(5-phospho-D-ribosyl)-ATP + H2O  (intracellular)
   Genes: XCC1815 or MetaCyc_GIXZ_1813_MONOMER

19. D-erythro-1-(Imidazol-4-yl)glycerol 3-phosphate hydro-lyase, EC 4.2.1.19
   3-(imidazol-4-yl)-2-oxopropyl phosphate(2-) + H2O ⇌ D-erythro-1-(imidazol-4-yl)glycerol 3-phosphate(2-)  (intracellular)
   Genes: XCC1811 or MetaCyc_GIXZ_1809_MONOMER

20. 1-(5-phospho-D-ribosyl)-AMP 1,6-hydrolase, EC 3.5.4.19
   1-(5-phospho-D-ribosyl)-5-[(5-phospho-D-ribosylamino)methylideneamino]imidazole-4-carboxamide(4-) ⇌ 1-(5-phosphoribosyl)-5'-AMP + H2O  (intracellular)
   Genes: XCC1815 or MetaCyc_GIXZ_1813_MONOMER

21. R04282
   H(+) + H2O + 4-Imidazolone-5-propanoate ⇌ H(+) + formyl-isoglutamine  (intracellular)